blankName (saracardoso/Metabolic_Models): Fatty acid elongation (even-chain)
Organism: Homo sapiens
20 reactions and 15 genes.

1. MAR02190, EC 2.3.1.199
   H+ + malonyl-CoA + palmitoyl-CoA => 3-oxooctadecanoyl-CoA + CO2 + CoA  (cytosol)
   Genes: ELOVL5 or ELOVL1 or ELOVL4 or ELOVL3 or ELOVL7 or ELOVL6 or ELOVL2
   Evidence: PMID 16564093, 19505953, 17583696, 12032166, 11567032

2. MAR02191, EC 1.1.1.330
   3-oxooctadecanoyl-CoA + H+ + NADPH => 3-hydroxyoctadecanoyl-CoA + NADP+  (cytosol)
   Genes: HSD17B12
   Evidence: PMID 10479480, 12482854

3. MAR02193, EC 4.2.1.134
   3-hydroxyoctadecanoyl-CoA => (2E)-octadecenoyl-CoA + H2O  (cytosol)
   Genes: HACD3 or HIGD2A or HACD1 or HACD4 or HACD2
   Evidence: PMID 16564093, 4379659

4. MAR02194, EC 1.3.1.93
   (2E)-octadecenoyl-CoA + H+ + NADPH => NADP+ + stearoyl-CoA  (cytosol)
   Genes: TECR or TECRL
   Evidence: PMID 12482854, 10479480

5. MAR02201, EC 2.3.1.199
   H+ + malonyl-CoA + stearoyl-CoA => 3-oxoeicosanoyl-CoA + CO2 + CoA  (cytosol)
   Genes: ELOVL5 or ELOVL1 or ELOVL4 or ELOVL3 or ELOVL7 or ELOVL6 or ELOVL2
   Evidence: PMID 10479480

6. MAR02202, EC 1.1.1.330
   3-oxoeicosanoyl-CoA + H+ + NADPH => 3-hydroxyeicosanoyl-CoA + NADP+  (cytosol)
   Genes: HSD17B12
   Evidence: PMID 10479480

7. MAR02203, EC 4.2.1.134
   3-hydroxyeicosanoyl-CoA => (2E)-eicosenoyl-CoA + H2O  (cytosol)
   Genes: HACD3 or HIGD2A or HACD1 or HACD4 or HACD2
   Evidence: PMID 10479480

8. MAR02204, EC 1.3.1.93
   (2E)-eicosenoyl-CoA + H+ + NADPH => eicosanoyl-CoA + NADP+  (cytosol)
   Genes: TECR or TECRL
   Evidence: PMID 10479480

9. MAR02205, EC 2.3.1.199
   eicosanoyl-CoA + H+ + malonyl-CoA => 3-oxodocosanoyl-CoA + CO2 + CoA  (cytosol)
   Genes: ELOVL5 or ELOVL1 or ELOVL4 or ELOVL3 or ELOVL7 or ELOVL6 or ELOVL2
   Evidence: PMID 10479480, 19826053

10. MAR02208, EC 1.1.1.330
   3-oxodocosanoyl-CoA + H+ + NADPH => 3-hydroxydocosanoyl-CoA + NADP+  (cytosol)
   Genes: HSD17B12
   Evidence: PMID 10479480

11. MAR02209, EC 4.2.1.134
   3-hydroxydocosanoyl-CoA => (2E)-docosenoyl-CoA + H2O  (cytosol)
   Genes: HACD3 or HIGD2A or HACD1 or HACD4 or HACD2
   Evidence: PMID 10479480

12. MAR02210, EC 1.3.1.93
   (2E)-docosenoyl-CoA + H+ + NADPH => docosanoyl-CoA + NADP+  (cytosol)
   Genes: TECR or TECRL
   Evidence: PMID 10479480

13. MAR02211, EC 2.3.1.199
   docosanoyl-CoA + H+ + malonyl-CoA => 3-oxotetracosanoyl-CoA + CO2 + CoA  (cytosol)
   Genes: ELOVL5 or ELOVL1 or ELOVL4 or ELOVL3 or ELOVL7 or ELOVL6 or ELOVL2
   Evidence: PMID 10479480

14. MAR02212, EC 1.1.1.330
   3-oxotetracosanoyl-CoA + H+ + NADPH => 3-hydroxytetracosanoyl-CoA + NADP+  (cytosol)
   Genes: HSD17B12
   Evidence: PMID 10479480

15. MAR02213, EC 4.2.1.134
   3-hydroxytetracosanoyl-CoA => (2E)-tetracosenoyl-CoA + H2O  (cytosol)
   Genes: HACD3 or HIGD2A or HACD1 or HACD4 or HACD2
   Evidence: PMID 10479480

16. MAR02214, EC 1.3.1.93
   (2E)-tetracosenoyl-CoA + H+ + NADPH => NADP+ + tetracosanoyl-CoA  (cytosol)
   Genes: TECR or TECRL
   Evidence: PMID 10479480

17. MAR02215, EC 2.3.1.199
   H+ + malonyl-CoA + tetracosanoyl-CoA => 3-oxohexacosanoyl-CoA + CO2 + CoA  (cytosol)
   Genes: ELOVL5 or ELOVL1 or ELOVL4 or ELOVL3 or ELOVL7 or ELOVL6 or ELOVL2
   Evidence: PMID 18728184, 16036915

18. MAR02217, EC 1.1.1.330
   3-oxohexacosanoyl-CoA + H+ + NADPH => 3-hydroxyhexacosanoyl-CoA + NADP+  (cytosol)
   Genes: HSD17B12

19. MAR02218, EC 4.2.1.134
   3-hydroxyhexacosanoyl-CoA => (2E)-hexacosenoyl-CoA + H2O  (cytosol)
   Genes: HACD3 or HIGD2A or HACD1 or HACD4 or HACD2

20. MAR02219, EC 1.3.1.93
   (2E)-hexacosenoyl-CoA + H+ + NADPH => hexacosanoyl-CoA + NADP+  (cytosol)
   Genes: TECR or TECRL